Ascorbate and aldarate metabolism in Brachybacterium paraconglomeratum LC44
Subsystem of AGORA 1.03 Brachybacterium paraconglomeratum LC44, a genome-scale metabolic model of Brachybacterium paraconglomeratum LC44. It holds 3 reactions and 2 genes.

1. galactarate dehydratase, EC 4.2.1.42
   D-Galactarate -> 5-Dehydro-4-deoxy-D-glucarate + Water  (cytosol)
   Genes: g.23654.CDS.901

2. L-gulono-1,4-lactone oxidase (EC 1.1.3.8)
   L-ascorbate + proton <-> L-xylo-Hexulonolactone  (cytosol)
   Genes: g.23654.CDS.2130

3. L-gulono-1,4-lactone oxidase (EC 1.1.3.8)
   L-gulono-1,4-lactone + O2 -> Hydrogen peroxide + L-xylo-Hexulonolactone  (cytosol)
   Genes: g.23654.CDS.2130